Cardiolipin Biosynthesis CL(i-12:0/13:0/17:0/i-20:0) (SMP0227962)

Organism: Homo sapiens
Category: Metabolite Pathway / Metabolic

Reactions among these elements
1. Dihydroxyacetone phosphate + NADH => Glycerol 3-phosphate + NAD; catalysed by Glycerol-3-phosphate dehydrogenase [NAD(+)], cytoplasmic (GPD1)
2. Isododecanoyl-CoA + Glycerol 3-phosphate => Coenzyme A + LysoPA(i-12:0/0:0); catalysed by Glycerol-3-phosphate acyltransferase (GPAM)

Proteins
Glycerol-3-phosphate dehydrogenase [NAD(+)], cytoplasmic (GPD1, P21695); 1-Acyl-sn-glycerol-3-phosphate acyltransferase epsilon (AGPAT5, Q9NUQ2); Phosphatidate cytidylyltransferase 2 (CDS2, O95674); CDP-diacylglycerol--glycerol-3-phosphate 3-phosphatidyltransferase, mitochondrial (PGS1, Q32NB8); Phosphatidylglycerophosphatase and protein-tyrosine phosphatase 1 (PTPMT1, Q8WUK0); Cardiolipin synthase (CRLS1, Q9UJA2); Glycerol-3-phosphate acyltransferase

Genes in the diagram
GPAM

Metabolites
Coenzyme A; Cytidine monophosphate; Cytidine triphosphate; Dihydroxyacetone phosphate; Glycerol 3-phosphate; Hydrogen Ion; Isododecanoyl-CoA; LysoPA(i-12:0/0:0); NAD; NADH; PG(16:0/16:0); Phosphate; Pyrophosphate; Tridecanoyl-CoA; Water

Summary
Cardiolipin (CL) is an important component of the inner mitochondrial membrane where it constitutes about 20% of the total lipid composition. It is essential for the optimal function of numerous enzymes that are involved in mitochondrial energy metabolism (Wikipedia). Cardiolipin biosynthesis occurs mainly in the mitochondria, but there also exists an alternative synthesis route for CDP-diacylglycerol that takes place in the endoplasmic reticulum. This second route may supplement this pathway. All membrane-localized enzymes are coloured dark green in the image. First, dihydroxyacetone phosphate (or glycerone phosphate) from glycolysis is used by the cytosolic enzyme glycerol-3-phosphate dehydrogenase [NAD(+)] to synthesize sn-glycerol 3-phosphate. Second, the mitochondrial outer membrane enzyme glycerol-3-phosphate acyltransferase esterifies an acyl-group to the sn-1 position of sn-glycerol 3-phosphate to form 1-acyl-sn-glycerol 3-phosphate (lysophosphatidic acid or LPA). Third, the enzyme 1-acyl-sn-glycerol-3-phosphate acyltransferase converts LPA into phosphatidic acid (PA or 1,2-diacyl-sn-glycerol 3-phosphate) by esterifying an acyl-group to the sn-2 position of the glycerol backbone. PA is then transferred to the inner mitochondrial membrane to continue cardiolipin synthesis. Fourth, magnesium-dependent phosphatidate cytidylyltransferase catalyzes the conversion of PA into CDP-diacylglycerol. Fifth, CDP-diacylglycerol--glycerol-3-phosphate 3-phosphatidyltransferase synthesizes phosphatidylglycerophosphate (PGP). Sixth, phosphatidylglycerophosphatase and protein-tyrosine phosphatase dephosphorylates PGP to form phosphatidylglycerol (PG). Last, cardiolipin synthase catalyzes the synthesis of cardiolipin by transferring a phosphatidyl group from a second CDP-diacylglycerol to PG. It requires a divalent metal cation cofactor.

References
PMID 16678169, PMID 21173190, PMID 22409430, PMID 18238778, PMID 24549054, PMID 7772607, PMID 14702039, PMID 17974005